One subsystem of GCA_900447045.1 (dienerlab/2026_strain_course), a genome-scale metabolic model of an organism or community that the file does not name: 7 reactions and 2 genes.

reaction | equation | compartment | EC | gene rule | PMID
L-Arginine amidinohydrolase | H2O + L-Arginine => Ornithine + Urea | cytosol | 3.5.3.1 | UAWH01000005_1_791 | -
trans-4-Hydroxy-L-proline:NAD+ 5-oxidoreductase | NAD + trans-4-Hydroxy-L-proline => 2 H+ + NADH + 3-Hydroxy-L-1-pyrroline-5-carboxylate | cytosol | 1.5.1.2 | UAWH01000019_1_70 | -
trans-4-Hydroxy-L-proline:NADP+ 5-oxidoreductase | NADP + trans-4-Hydroxy-L-proline => 2 H+ + NADPH + 3-Hydroxy-L-1-pyrroline-5-carboxylate | cytosol | 1.5.1.2 | UAWH01000019_1_70 | -
L-glutamate 5-semialdehyde dehydratase (spontaneous) | L-Glutamate5-semialdehyde => H2O + H+ + 1-Pyrroline-5-carboxylate | cytosol | - | - | -
L-Proline:NAD+ 5-oxidoreductase | 2 H+ + NADH + 1-Pyrroline-5-carboxylate => NAD + L-Proline | cytosol | 1.5.1.2 | UAWH01000019_1_70 | -
proline oxidase | L-Proline + Ubiquinone-8 => H+ + 1-Pyrroline-5-carboxylate + Ubiquinol-8 | cytosol | 1.5.1.2 | UAWH01000019_1_70 | -
L-Proline:NADP+ 5-oxidoreductase | 2 H+ + NADPH + 1-Pyrroline-5-carboxylate => NADP + L-Proline | cytosol | 1.5.1.2 | UAWH01000019_1_70 | -

Subsystem: L-arginine degradation VI (arginase 2 pathway)